Valine, leucine and isoleucine degradation - Limnohabitans sp. TEGF004
KEGG pathway limt00280
Organism: Limnohabitans sp. TEGF004 (Prokaryotes > Bacteria > Betaproteobacteria > Limnohabitans)
Derived from the reference map by orthology, which does not show that the pathway is active here.
Only part of this genome's gene assignments is listed here.
Class: Metabolism > Amino acid metabolism

## Reactions
  L-Leucine <=> 4-Methyl-2-oxopentanoate. L-Leucine + 2-Oxoglutarate <=> 4-Methyl-2-oxopentanoate + L-Glutamate (R01090, EC 2.6.1.42). Catalysed by branched-chain amino acid aminotransferase: ilvE (LTEGF4_00660).
  Enzyme N6-(dihydrolipoyl)lysine => Enzyme N6-(lipoyl)lysine. Enzyme N6-(dihydrolipoyl)lysine + NAD+ <=> Enzyme N6-(lipoyl)lysine + NADH + H+ (R07618, EC 1.8.1.4). Catalysed by dihydrolipoyl dehydrogenase: lpdA (LTEGF4_10840), odhL (LTEGF4_11190).
  3-Methylcrotonyl-CoA => 3-Methylglutaconyl-CoA. ATP + 3-Methylcrotonyl-CoA + HCO3- <=> ADP + Orthophosphate + 3-Methylglutaconyl-CoA (R04138, EC 6.4.1.4). Catalysed by 3-methylcrotonyl-CoA carboxylase alpha subunit: accA_2 (LTEGF4_23060).
  (S)-2-Methylbutanoyl-CoA => 2-Methylbut-2-enoyl-CoA. (S)-2-Methylbutanoyl-CoA + Acceptor <=> 2-Methylbut-2-enoyl-CoA + Reduced acceptor (R03172, EC 1.3.8.1). Catalysed by butyryl-CoA dehydrogenase: acads (LTEGF4_23140).
  2-Methylacetoacetyl-CoA => Propanoyl-CoA + Acetyl-CoA. Propanoyl-CoA + Acetyl-CoA <=> CoA + 2-Methylacetoacetyl-CoA (R00927, EC 2.3.1.16). Catalysed by acetyl-CoA acyltransferase: LTEGF4_12200.
  Acetyl-CoA <=> Acetoacetyl-CoA. 2 Acetyl-CoA <=> CoA + Acetoacetyl-CoA (R00238, EC 2.3.1.16). Catalysed by acetyl-CoA acyltransferase: LTEGF4_12200.
  2-Methylpropanoyl-CoA => 2-Methylprop-2-enoyl-CoA. 2-Methylpropanoyl-CoA + Acceptor <=> 2-Methylprop-2-enoyl-CoA + Reduced acceptor (R02661, EC 1.3.8.1). Catalysed by butyryl-CoA dehydrogenase: acads.
  Methylmalonate => (R)-Methylmalonyl-CoA. Methylmalonate + CoA + ATP <=> (R)-Methylmalonyl-CoA + AMP + Diphosphate (R03383, EC 6.2.1.-). Catalysed by malonyl-CoA/methylmalonyl-CoA synthetase: LTEGF4_15060.
  Acetoacetate <=> Acetoacetyl-CoA. Succinyl-CoA + Acetoacetate <=> Succinate + Acetoacetyl-CoA (R00410, EC 2.8.3.5). Catalysed by 3-oxoacid CoA-transferase subunit A: LTEGF4_08000.
  L-Valine <=> 3-Methyl-2-oxobutanoic acid. L-Valine + 2-Oxoglutarate <=> 3-Methyl-2-oxobutanoic acid + L-Glutamate (R01214, EC 2.6.1.42). Catalysed by branched-chain amino acid aminotransferase: ilvE.
  2-Methyl-3-oxopropanoate => Propanoyl-CoA. 2-Methyl-3-oxopropanoate + CoA + NAD+ <=> Propanoyl-CoA + CO2 + NADH + H+ (R00922, EC 1.2.1.27). Catalysed by malonate-semialdehyde dehydrogenase (acetylating) / methylmalonate-semialdehyde dehydrogenase: LTEGF4_01160.
  L-Isoleucine <=> (S)-3-Methyl-2-oxopentanoic acid. L-Isoleucine + 2-Oxoglutarate <=> (S)-3-Methyl-2-oxopentanoic acid + L-Glutamate (R02199, EC 2.6.1.42). Catalysed by branched-chain amino acid aminotransferase: ilvE.
